Cardiolipin Biosynthesis CL(10:0/16:0/a-17:0/a-21:0) (SMP0600126)

Organism: Rattus norvegicus
Category: Metabolite Pathway / Metabolic
Propagated by homology from SMP0178266

Summary:
Cardiolipin (CL) is an important component of the inner mitochondrial membrane where it constitutes about 20% of the total lipid composition. It is essential for the optimal function of numerous enzymes that are involved in mitochondrial energy metabolism (Wikipedia). Cardiolipin biosynthesis occurs mainly in the mitochondria, but there also exists an alternative synthesis route for CDP-diacylglycerol that takes place in the endoplasmic reticulum. This second route may supplement this pathway. All membrane-localized enzymes are coloured dark green in the image. First, dihydroxyacetone phosphate (or glycerone phosphate) from glycolysis is used by the cytosolic enzyme glycerol-3-phosphate dehydrogenase [NAD(+)] to synthesize sn-glycerol 3-phosphate. Second, the mitochondrial outer membrane enzyme glycerol-3-phosphate acyltransferase esterifies an acyl-group to the sn-1 position of sn-glycerol 3-phosphate to form 1-acyl-sn-glycerol 3-phosphate (lysophosphatidic acid or LPA). Third, the enzyme 1-acyl-sn-glycerol-3-phosphate acyltransferase converts LPA into phosphatidic acid (PA or 1,2-diacyl-sn-glycerol 3-phosphate) by esterifying an acyl-group to the sn-2 position of the glycerol backbone. PA is then transferred to the inner mitochondrial membrane to continue cardiolipin synthesis. Fourth, magnesium-dependent phosphatidate cytidylyltransferase catalyzes the conversion of PA into CDP-diacylglycerol. Fifth, CDP-diacylglycerol--glycerol-3-phosphate 3-phosphatidyltransferase synthesizes phosphatidylglycerophosphate (PGP). Sixth, phosphatidylglycerophosphatase and protein-tyrosine phosphatase dephosphorylates PGP to form phosphatidylglycerol (PG). Last, cardiolipin synthase catalyzes the synthesis of cardiolipin by transferring a phosphatidyl group from a second CDP-diacylglycerol to PG. It requires a divalent metal cation cofactor.

References:
PMID 15057822, PMID 22673903, PMID 15489334, PMID 15632090